S91_minglc_871_04-11-2021 (andreas-wagner-uzh/community-assembly-2022): Fructose and mannose metabolism
Organism: an organism or community that the file does not name
5 reactions.
The model file names no subsystems; reactions are grouped by the subsystem or pathway that their identifiers have in BiGG, VMH, KEGG or MetaCyc, so a group may be only a fragment of its pathway.

1. GDPmannose sugarphosphohydrolase
   H2O + GDP-mannose -> GMP + man1p  (cytosol)

2. D-mannose-6-phosphate aldose-ketose-isomerase
   man6p <-> 6-O-phosphonato-beta-D-fructofuranose  (cytosol)

3. alpha-D-Glucose:NADP+ 1-oxidoreductase
   NADP + sbt-D <-> NADPH + H+ + ALPHA-D-GLUCOSE  (cytosol)

4. L-rhamno-1,4-lactone lactonohydrolase
   H2O + L-Rhamno-1,4-lactone <-> L-Rhamnonate  (cytosol)

5. L-Rhamnonate hydro-lyase
   L-Rhamnonate <-> H2O + 2-Dehydro-3-deoxy-L-rhamnonate  (cytosol)